One subsystem of Model Exported from COBRA Toolbox (BioSystemsUM/merlinv4_paper), a genome-scale metabolic model of Toxoplasma gondii ME49: 6 reactions and 5 genes.

1. R05966
   H2O + Forssman antigen, IV3GalNAca-Gb4Cer ⇌ N-Acetyl-D-galactosamine + Globoside (G00094)  (unknownCompartment1)
   Genes: TGME49_309930 or TGME49_254880
   Note: Included by getKEGGModelForOrganism (using HMMs)

2. R11376
   Globoside (G00094) + UDP-D-galactose ⇌ UDP (G10619) + IV4-alpha-Gal-Gb4Cer  (unknownCompartment1)
   Genes: TGME49_205060 or TGME49_266320
   Note: Included by getKEGGModelForOrganism (using HMMs)

3. R05960
   Lactosylceramide (G00092) + UDP-D-galactose ⇌ Globotriaosylceramide + UDP (G10619)  (unknownCompartment1)
   Genes: TGME49_205060 or TGME49_266320
   Note: Included by getKEGGModelForOrganism (using HMMs)

4. R05961
   H2O + Globotriaosylceramide ⇌ D-Galactose + Lactosylceramide (G00092)  (unknownCompartment1)
   Genes: TGME49_309930 or TGME49_254880
   Note: Included by getKEGGModelForOrganism (using HMMs)

5. R11377
   UDP-D-galactose + NORint ⇌ UDP (G10619) + NOR2 antigen  (unknownCompartment1)
   Genes: TGME49_205060 or TGME49_266320
   Note: Included by getKEGGModelForOrganism (using HMMs)

6. R05967
   Galactosylgloboside + CMP-N-acetylneuraminate (G10616) ⇌ Monosialylgalactosylgloboside + CMP (G10621)  (unknownCompartment1)
   Genes: TGME49_290900
   Note: Included by getKEGGModelForOrganism (using HMMs)

Genes: TGME49_205060, TGME49_266320, TGME49_309930, TGME49_254880, TGME49_290900

Subsystem: Glycosphingolipid biosynthesis - globo and isoglobo series